dimethyl sulfide biosynthesis from methionine in Brevundimonas naejangsanensis
Subsystem of Brevundimonas-naejangsanensis (paromita98/RECONSTRUCTION-OF-GENOME-SCALE-METABOLIC-MODEL), a genome-scale metabolic model of Brevundimonas naejangsanensis. It holds 4 reactions and 5 genes.

1. L-methionine methanethiol-lyase (deaminating;2-oxobutanoate-forming), EC 4.4.1.11
   H2O + L-Methionine → NH3 + MTTL + 2-Oxobutyrate  (cytosol)
   Genes: NZ_CP032707_1_117139_118419 or NZ_CP032707_1_2207076_2208209 or NZ_CP032707_1_457311_458441 or NZ_CP032707_1_954605_955834

2. Selenomethionine methanethiol-lyase (deaminating), EC 4.4.1.1, 4.2.1.15
   H2O + Selenomethionine ⇌ NH3 + 2-Oxobutyrate + Methaneselenol  (cytosol)
   Genes: NZ_CP032707_1_117139_118419 or NZ_CP032707_1_2207085_2208209 or NZ_CP032707_1_457311_458441 or NZ_CP032707_1_954605_955834

3. L-methionine methanethiol-lyase, EC 4.4.1.11
   L-Methionine ⇌ MTTL + 2-Aminobut-2-enoate  (cytosol)
   Genes: NZ_CP032707_1_117139_118419 or NZ_CP032707_1_2207076_2208209 or NZ_CP032707_1_457311_458441 or NZ_CP032707_1_954605_955834

4. 2-Aminobut-2-enoate aminohydrolase (spontaneous), EC 4.4.1.1, 4.2.1.15
   H2O + 2-Aminobut-2-enoate → NH3 + 2-Oxobutyrate  (cytosol)
   Genes: NZ_CP032707_1_117139_118419 or NZ_CP032707_1_2207085_2208209 or NZ_CP032707_1_457311_458441 or NZ_CP032707_1_954605_955834